One subsystem of 31971.0 (lanl/friendlyNets), a genome-scale metabolic model of Amedibacillus dolichus: 3 reactions.
The model file names no subsystems; reactions are grouped by the subsystem or pathway that their identifiers have in BiGG, VMH, KEGG or MetaCyc, so a group may be only a fragment of its pathway.

1. RXN-8629, EC 1.8.1.4
   DIHYDROLIPOYL-GCVH + NAD -> PROTEIN-LIPOYLLYSINE + NADH + H+  (cytosol)

2. glycine:H-protein-lipoyllysine oxidoreductase (decarboxylating, acceptor-amino-methylating), EC 1.4.4.2
   Glycine + H+ + PROTEIN-LIPOYLLYSINE -> CO2 + AMINOMETHYLDIHYDROLIPOYL-GCVH  (cytosol)

3. [protein]-8-S-aminomethyldihydrolipoyllysine:tetrahydrofolate aminomethyltransferase (ammonia-forming), EC 2.1.2.10
   AMINOMETHYLDIHYDROLIPOYL-GCVH + Tetrahydrofolate -> NH3 + 5-10-Methylenetetrahydrofolate + DIHYDROLIPOYL-GCVH  (cytosol)

Subsystem: glycine biosynthesis II